SRR9220113.asm1 (Gibbons-Lab/2021_microbiome_course_data), a genome-scale metabolic model of an organism or community that the file does not name: subsystems with one or two reactions
The model file names no subsystems; reactions are grouped by the subsystem or pathway that their identifiers have in BiGG, VMH, KEGG or MetaCyc, so a group may be only a fragment of its pathway.

Alternate Carbon
1. 1,3-propanediol dehydrogenase (13PPDH2_1)
   H+ + L-Lactaldehyde + NADPH ⇌ 1,3-Propanediol + NADP+  (cytosol)
   Genes: k141_133_23

Pantothenate and CoA biosynthesis
1. 2-dehydropantoate formaldehyde-lyase (3-methyl-2-oxobutanoate-forming) (2DHPFALDL), EC 2.1.2.11, 4.1.2.12
   2-Dehydropantoate ⇌ 3-Methyl-2-oxobutanoate + Formaldehyde  (cytosol)
   Genes: k141_289_2
2. Pantoate---beta-alanine ligase (PBAL), EC 6.3.2.1
   Beta-Alanine + ATP + (R)-Pantoate → AMP + H+ + (R)-Pantothenate + Diphosphate  (cytosol)
   Genes: k141_289_3

Ubiquinone and other terpenoid-quinone biosynthesis
1. 2 succinyl 6 hydroxy 2 4 cyclohexadiene 1 carboxylate synthase (2S6HCCi), EC 2.2.1.9, 2.5.1.64, 4.1.1.71, 4.1.3.-, 4.2.99.20
   2-Oxoglutarate + H+ + Isochorismate ⇌ 2-Succinyl-6-hydroxy-2,4-cyclohexadiene-1-carboxylate + CO2 + Pyruvate  (cytosol)
   Genes: k141_144_80
2. R05611 (OPP)
   All-trans-Heptaprenyl diphosphate + Isopentenyl diphosphate → All-trans-Octaprenyl diphosphate + Diphosphate  (cytosol)
   Genes: k141_132_36

Alanine, aspartate and glutamate metabolism
1. 3-Aminopropanoate 2-oxoglutarate aminotransferase (3A2OA)
   2-Oxoglutarate + Beta-Alanine ⇌ L-Glutamate + Malonate semialdehyde  (cytosol)
   Genes: k141_301_53 or k141_81_5

Aromatic Compounds Degradation, B Ketoadipate pathway
1. 3-oxoadipate CoA-transferase (3OADPCOAT), EC 2.8.3.6
   3-Oxoadipate + Succinyl-CoA → 3-Oxoadipyl-CoA + Succinate  (cytosol)
   Genes: k141_144_31 and k141_144_32

Benzoate degradation
1. 3-oxoadipyl-CoA thiolase (3OXCOAT), EC 2.3.1.16, 2.3.1.174
   CoA + 3-Oxoadipyl-CoA → Acetyl-CoA + Succinyl-CoA  (cytosol)
   Genes: k141_100_90 or k141_304_29

Urea cycle and metabolism of amino groups
1. 4-Aminobutyraldehyde:NAD+ oxidoreductase (4ABUTD), EC 1.2.1.3
   4-Aminobutanal + H2O + NADP+ ⇌ 4-Aminobutanoate + 2 H+ + NADPH  (cytosol)
   Genes: k141_281_13

Cofactor and Prosthetic Group Biosynthesis, Thiamine Metabolism
1. 4 hydroxy benzyl alcohol dehydrogenase (4HBADH)
   4-Hydroxy-benzyl alcohol + NAD+ ⇌ 4-Hydroxybenzaldehyde + H+ + NADH  (cytosol)

PHB byosynthesis
1. Acetoacetyl CoA reductase (AACOAR_syn), EC 1.1.1.36
   Acetoacetyl-CoA + H+ + NADPH ⇌ (R)-3-Hydroxybutyryl-CoA + NADP+  (cytosol)
   Genes: k141_252_4

Aminosugars metabolism
1. Phosphoacetylglucosamine mutase (ACGAMPM), EC 5.4.2.3
   N-Acetyl-D-glucosamine 6-phosphate ⇌ N-Acetyl-D-glucosamine 1-phosphate  (cytosol)
   Genes: k141_132_47

Amino acid metabolism: Valine, Leucine and Isoleucine biosynthesis
1. Acetolactate synthase (step 2) (ACLSb)
   2-(alpha-Hydroxyethyl)thiamine diphosphate + Pyruvate → (S)-2-Acetolactate + Thiamine diphosphate  (cytosol)
   Genes: k141_289_23 or k141_344_33 or k141_344_34

Alternate Carbon, Butanediol Metabolism
1. Acetoin dehydrogenase (ACTD2)
   R Acetoin + CoA + NAD+ → Acetaldehyde + Acetyl-CoA + H+ + NADH  (cytosol)
   Genes: k141_289_21 or k141_338_14

Vitamins & Cofactor Biosynthesis
1. MNXR85327 (ADOCBIAH), EC 3.5.1.90
   Adenosyl cobinamide + H2O ⇌ Adenosyl-cobyric acid + 1-Aminopropan-2-ol  (cytosol)

Thiamine metabolism
1. 4 amino 5 hydroxymethyl 2 methylpyrimidine synthetase (AHMMPS)
   5-amino-1-(5-phospho-D-ribosyl)imidazole + 2 H+ → 4-Amino-5-hydroxymethyl-2-methylpyrimidine + Glycolaldehyde + Phosphate  (cytosol)
   Genes: k141_213_15
2. Thiazole synthesis from xylulose (THZSN_1)
   L-Cysteine + 1-deoxy-D-xylulose + Oxidized ferredoxin + L-Tyrosine → 4-Hydroxy-benzyl alcohol + 4-Methyl-5-(2-hydroxyethyl)-thiazole + CO2 + Reduced ferredoxin + H2O + 2 H+ + Ammonium + Pyruvate  (cytosol)
   Genes: k141_213_11

Coenzymes and prosthetic groups
1. 4 amino 5 hydroxymethyl 2 methylpyrimidine synthetase (AHMMPS_1)
   5-amino-1-(5-phospho-D-ribosyl)imidazole + H2O → 4-Amino-5-hydroxymethyl-2-methylpyrimidine + Glycolaldehyde + 0.5 O2 + Phosphate  (cytosol)
   Genes: k141_213_15
2. Biotin synthase (BTS_1), EC 2.8.1.6
   Dethiobiotin + 2 Sulfur → Biotin + Hydrogen sulfide  (cytosol)
   Genes: k141_127_106

IMP Biosynthesis
1. Phosphoribosylaminoimidazole carboxylase (AIRCr), EC 4.1.1.21
   5-amino-1-(5-phospho-D-ribosyl)imidazole + CO2 ⇌ 5-amino-1-(5-phospho-D-ribosyl)imidazole-4-carboxylate + H+  (cytosol)
   Genes: k141_134_10 or (k141_134_10 and k141_134_11)

Stickland Reaction
1. Branched-chain-amino-acid transaminase (ILETA2)
   (S)-3-Methyl-2-oxopentanoate + L-Glutamate ⇌ 2-Oxoglutarate + L-Isoleucine  (cytosol)
   Genes: k141_100_6
2. D-alanine transaminase (ALATA_D), EC 2.6.1.21
   2-Oxoglutarate + D-Alanine ⇌ D-Glutamate + Pyruvate  (cytosol)
   Genes: k141_100_6 or k141_37_80

Ubiquinone Biosynthesis
1. S-adenosylmethione:2-demthylmenaquinone methyltransferase (menaquinone 8) (AMMQT8)
   2-Demethylmenaquinone 8 + S-Adenosyl-L-methionine + H+ → S-Adenosyl-L-homocysteine + Menaquinol 8  (cytosol)
   Genes: k141_100_80

beta-Alanine metabolism
1. Nalpha-(beta-alanyl)-L-histidine hydrolase IR (NBAHH_ir)
   L-Carnosine + H2O → Beta-Alanine + L-Histidine  (cytosol)
   Genes: k141_268_24
2. B alanine pyruvate aminotransferase (APATr), EC 2.6.1.18
   Beta-Alanine + Pyruvate ⇌ L-Alanine + Malonate semialdehyde  (cytosol)
   Genes: k141_127_107

Cofactor and Prosthetic Group Biosynthesis, Pantothenate and CoA Biosynthesis
1. ATP:pantetheine-4'-phosphate adenylyltransferase (APPAT), EC 2.7.7.3
   ATP + H+ + Pantetheine 4'-phosphate → Dephospho-CoA + Diphosphate  (cytosol)
   Genes: k141_290_32

Urea cycle/amino group metabolism
1. Arginase (ARGN), EC 3.5.3.1
   L-Arginine + H2O → Ornithine + Urea  (cytosol)
   Genes: k141_29_34

ARG transport
1. Arginine/ornithine antiporter (ARGORNt7)
   L-Arginine [extracellular space] + Ornithine [cytosol] ⇌ L-Arginine [cytosol] + Ornithine [extracellular space]
   Genes: k141_170_7

Alternate Carbon and Nitrogen source, Ectoine Metabolism
1. DABA aminotransferase (DABAAT2)
   L-2,4-Diaminobutanoate + 2-Oxoglutarate + H+ ⇌ L-Aspartate 4-semialdehyde + L-Glutamate  (cytosol)
   Genes: k141_301_53
2. L aspartate semialdehyde dehydrogenase  NADP (ASPSALy)
   L-Aspartate 4-semialdehyde + H2O + NADP+ → L-Aspartate + 2 H+ + NADPH  (cytosol)
   Genes: k141_81_4

ROS Detoxification
1. Catalase (CAT), EC 1.11.1.21, 1.11.1.6
   2 Hydrogen peroxide → 2 H2O + O2  (cytosol)
   Genes: k141_37_40 or k141_6_48
2. Superoxide dismutase (SPODM), EC 1.15.1.1
   2 H+ + 2 Superoxide anion → Hydrogen peroxide + O2  (cytosol)
   Genes: k141_294_39 or k141_6_9

Glycerolipid Synthesis
1. CDAPPA HP (CDAPPA_HP), EC 3.6.1.26
   CDP-Diacylglycerol Hp specific + H2O → CMP + 2 H+ + Phosphatidic acid Hp specific  (cytosol)
   Genes: k141_6_20
2. DASYN HP (DASYN_HP), EC 2.7.7.41
   CTP + H+ + Phosphatidic acid Hp specific ⇌ CDP-Diacylglycerol Hp specific + Diphosphate  (cytosol)
   Genes: k141_32_41

Other Amino Acid Metabolism
1. Choline dehydrogenase (CHOLD), EC 1.1.1.1
   Choline + NAD+ → Betaine aldehyde + H+ + NADH  (cytosol)
   Genes: k141_159_14 or k141_281_11
2. NH4OH dissociation (NH4OHDs)
   H+ + Ammonium hydroxide ⇌ H2O + Ammonium  (cytosol)

Other function
1. Choline dehydrogenase  FAD dependent (CHOLD2), EC 1.1.99.1
   Choline + FAD → Betaine aldehyde + FADH2  (cytosol)
   Genes: k141_91_168

Carbon metabolism
1. MNXR26399 (COCO2)
   Carbon monoxide + 2 Oxidized ferredoxin + H2O ⇌ CO2 + 2 Reduced ferredoxin + 2 H+  (cytosol)
   Genes: k141_310_5 and k141_310_7

Sulfite metabolism
1. Cyanide sulfurtransferase (CYANST), EC 2.8.1.1
   Hydrogen cyanide + Thiosulfate → H+ + Sulfite + Thiocyanate  (cytosol)
   Genes: k141_143_68 or k141_37_66 or k141_81_11 or k141_91_82
2. 3-Mercaptopyruvate:Cyanide Sulfurtransferase (HMR_6515)
   Mercaptopyruvate + Sulfite → Pyruvate + Thiosulfate  (cytosol)
   Genes: k141_37_66

UTP/CTP de novo Synthesis
1. DHORD3, EC 1.3.3.1
   (S)-Dihydroorotate + Menaquinone 6 → Menaquinol 6 + Orotate  (cytosol)
   Genes: k141_287_180

Alternate Carbon, Ascorbate and Aldarate Metabolism
1. 2 5 diketo D gluconate reductase (DKGLCNR3)
   2,5-diketo-D-gluconate + H+ + NADPH → 2-Dehydro-D-gluconate + NADP+  (cytosol)
   Genes: k141_160_4

Pyrimidine catabolism
1. Dihydrouracil dehydrogenase (NADP) (DURAD), EC 1.3.1.2
   5,6-dihydrouracil + NADP+ ⇌ H+ + NADPH + Uracil  (cytosol)
   Genes: k141_251_14 or (k141_132_10 and k141_251_14)

Methionine Salvage
1. Enolase-phosphatase E1 (ENOPH), EC 3.1.3.77
   2,3-diketo-5-methylthio-1-phosphopentane + H2O → 1,2-Dihydroxy-5-(methylthio)pent-1-en-3-one + Phosphate  (cytosol)

Methane metabolism
1. Formate dehydrogenase (FDH), EC 1.2.1.2
   Formate + NAD+ → CO2 + NADH  (cytosol)
   Genes: k141_143_30 or k141_170_24 or k141_204_39 or k141_37_9 or k141_54_125 or k141_90_1 or (k141_269_7 and k141_90_1) or (k141_269_10 and k141_269_11 and k141_269_12 and k141_269_9)

Photosynthesis
1. Ferredoxin---NADP+ reductase (FNOR), EC 1.18.1.2
   2 Reduced ferredoxin + H+ + NADP+ ⇌ 2 Oxidized ferredoxin + NADPH  (cytosol)
   Genes: k141_338_12 or (k141_287_178 and k141_338_12)

Cholesterol metabolism
1. Farnesyltranstransferase (FRTT), EC 2.5.1.29
   Farnesyl diphosphate + Isopentenyl diphosphate → Geranylgeranyl diphosphate + Diphosphate  (cytosol)
   Genes: k141_118_26 or k141_132_36 or k141_32_39

Putative Transporters
1. D-glucarate transport via proton symport, reversible (GLCRt2r)
   D-Glucarate [extracellular space] + H+ [extracellular space] → D-Glucarate [cytosol] + H+ [cytosol]
   Genes: k141_304_87
2. 4-aminobutyrate/glutamate antiport (GLUABUTt7)
   4-Aminobutanoate [cytosol] + L-Glutamate [extracellular space] ⇌ 4-Aminobutanoate [extracellular space] + L-Glutamate [cytosol]
   Genes: k141_93_2

Glucan Metabolism
1. Glucan hydrolysis by beta-1,4- and beta-1,3 glucosidase (GLS)
   Beta-1,3/1,4-glucan (Barley, n=4, Glc beta1->3,4 Glc) + 3 H2O → 4 D-Glucose  (cytosol)
   Genes: k141_69_17
2. Glucan hydrolysis by beta-1,4- and beta-1,3 glucosidase (GLS2)
   Beta-1,3/1,4-glucan (Barley, n=6, Glc beta1->3,4 Glc) + 5 H2O → 6 D-Glucose  (cytosol)
   Genes: k141_69_17

Calvin cycle/Pentose phosphate pathway
1. Glyoxalase I; Ni-dependent (GLYOX_1), EC 4.4.1.5
   (R)-S-Lactoylglutathione ⇌ Reduced glutathione + Methylglyoxal  (cytosol)
   Genes: k141_294_44

Hydrogen production
1. Bidirectional [NiFe] Hydrogenase (H2ASE_syn), EC 1.12.1.3, 1.12.1.5
   H+ + NADPH ⇌ Hydrogen + NADP+  (cytosol)
   Genes: k141_144_96 and k141_287_153

Phenylacetyl-CoA pathway
1. 3-hydroxyadipyl-CoA dehydrogenase (HADPCOADH)
   (3S)-3-Hydroxyadipyl-CoA → Hydrogen + 3-Oxoadipyl-CoA  (cytosol)
   Genes: k141_139_5

Teichoic acid biosynthesis
1. Trans-hexaprenyltranstransferase (HEXTT), EC 2.5.1.-
   All trans Hexaprenyl diphosphate + Isopentenyl diphosphate → All-trans-Heptaprenyl diphosphate + Diphosphate  (cytosol)
   Genes: k141_132_36

Tyrosine metabolism
1. 2-hydroxyhepta-2,4-diene-1,7-dioate isomerase (HHDDI)
   2-Hydroxyhepta-2-4-dienedioate ⇌ 2-Oxohept-3-ene-1,7-dioate  (cytosol)
   Genes: k141_27_11
2. 2-oxo-hept-3-ene-1,7-dioate hydratase (OHEDH), EC 4.2.1.-
   2-Oxohept-3-ene-1,7-dioate + H2O → 2,4-Dihydroxyhept-2-enedioate  (cytosol)
   Genes: k141_282_9

Transport of unknown mechanism
1. IBTOLt
   Isobutanol [cytosol] → Isobutanol [extracellular space]
2. Inorganic phosphate exchange, diffusion (PIt)
   Phosphate [cytosol] → Phosphate [extracellular space]
   Genes: k141_133_2

Citrate cycle (TCA cycle)
1. Isocitrate dehydrogenase (NAD) (ICDHx), EC 1.1.1.286, 1.1.1.41
   Isocitrate + NAD+ ⇌ 2-Oxoglutarate + CO2 + NADH  (cytosol)
   Genes: k141_287_5

Fatty acid elongation
1. B-ketoacyl synthetase (palmitate, n-C16:0) (KAS8), EC 2.3.1.41, 2.3.1.85
   Acetyl-CoA + 20 H+ + 7 Malonyl CoA + 14 NADPH → 7 CO2 + 8 CoA + 6 H2O + Hexadecanoate (n-C16:0) + 14 NADP+  (cytosol)
   Genes: k141_23_22 or (k141_287_49 and k141_287_53) or (k141_287_49 and k141_287_51 and k141_287_52 and k141_301_35) or (k141_287_49 and k141_287_51 and k141_287_52 and k141_287_53 and k141_294_78 and k141_32_46)

Laminarine Metabolism
1. Laminaribiase (LMN2)
   H2O + Laminaribiose → 2 D-Glucose  (cytosol)
   Genes: k141_69_17

Cofactor and Prosthetic Group Biosynthesis, Terpenoid backbone biosynthesis
1. 2-C-methyl-D-erythritol 4-phosphate cytidylyltransferase (MEPCT_1)
   2-C-methyl-D-erythritol 4-phosphate + CTP + H+ → 4-(cytidine 5'-diphospho)-2-C-methyl-D-erythritol + Diphosphate  (cytosol)
   Genes: k141_81_94

Inositol phosphate metabolism
1. Myo Inositol 1 phosphate synthase (MI1PS), EC 5.5.1.4
   D-Glucose 6-phosphate → 1D-myo-Inositol 1-phosphate  (cytosol)
   Genes: k141_171_3

1 2 Propanediol Catabolism
1. Methylmalonate-semialdehyde dehydrogenase (propanol) (MMSAD2), EC 1.2.1.87
   CoA + NAD+ + Propanal → H+ + NADH + Propanoyl-CoA  (cytosol)
   Genes: k141_149_12 or k141_282_10 or k141_320_43

Inositol Metabolism
1. Methylmalonate-semialdehyde dehydrogenase (malonic semialdehyde) (MMSAD3), EC 1.2.1.18, 1.2.1.27
   CoA + Malonate semialdehyde + NAD+ → Acetyl-CoA + CO2 + NADH  (cytosol)
   Genes: k141_149_12 or k141_320_43

Mannitol Metabolism
1. Mannitol dehydrogenase (fructose) (MNLDH2), EC 1.1.1.11, 1.1.1.67
   D-Mannitol + NAD+ → D-Fructose + H+ + NADH  (cytosol)
   Genes: k141_187_54
2. Mannitol dehydrogenase (MNLDHr), EC 1.1.1.255
   D-Mannitol + NAD+ ⇌ H+ + D-Mannose + NADH  (cytosol)
   Genes: k141_187_54

Cofactor biosynthesis: Folate biosynthesis
1. 5, 10 methylenetetrahydrofolate reductase NADPH (MTHFR3_1), EC 1.5.1.20
   2 H+ + 5,10-Methylenetetrahydrofolate + NADPH → 5-Methyltetrahydrofolate + NADP+  (cytosol)
   Genes: k141_46_10

Nitrite metabolism
1. NAR_syn_2
   Reduced ferredoxin + 2 H+ + Nitrate → Oxidized ferredoxin + H2O + Nitrite  (cytosol)
   Genes: k141_170_24
2. NTRARz
   Nitrate + Reduced thioredoxin → H2O + Nitrite + Oxidized thioredoxin  (cytosol)
   Genes: k141_254_22

Other
1. Ammomnium proton dissociation (NH3c)
   H+ + Ammonia ⇌ Ammonium  (cytosol)
   Genes: none (spontaneous)

NO3 transport
1. Nitrate transport, extracellular (NO3t)
   Nitrate [extracellular space] ⇌ Nitrate [cytosol]
   Genes: k141_144_42 or k141_144_61

Biomass and maintenance functions
1. Nucleoside-triphosphatase (ATP) (NTP1), EC 3.6.1.15, 3.6.1.3, 3.6.1.5, 3.6.1.8, 3.6.3.1, 3.6.3.10, 3.6.3.11, 3.6.3.12, 3.6.3.14, 3.6.3.15, 3.6.3.16, 3.6.3.17, 3.6.3.18, 3.6.3.19, 3.6.3.2, 3.6.3.20, 3.6.3.21, 3.6.3.22, 3.6.3.23, 3.6.3.24, 3.6.3.25, 3.6.3.26, 3.6.3.27, 3.6.3.28, 3.6.3.29, 3.6.3.3, 3.6.3.30, 3.6.3.31, 3.6.3.32, 3.6.3.33, 3.6.3.34, 3.6.3.35, 3.6.3.36, 3.6.3.37, 3.6.3.38, 3.6.3.39, 3.6.3.4, 3.6.3.40, 3.6.3.41, 3.6.3.42, 3.6.3.43, 3.6.3.44, 3.6.3.46, 3.6.3.47, 3.6.3.48, 3.6.3.49, 3.6.3.5, 3.6.3.50, 3.6.3.51, 3.6.3.52, 3.6.3.53, 3.6.3.54, 3.6.3.6, 3.6.3.7, 3.6.3.8, 3.6.3.9, 3.6.4.1, 3.6.4.10, 3.6.4.11, 3.6.4.12, 3.6.4.13, 3.6.4.2, 3.6.4.3, 3.6.4.4, 3.6.4.5, 3.6.4.6, 3.6.4.7, 3.6.4.8, 3.6.4.9
   ATP + H2O → ADP + H+ + Phosphate  (cytosol)
   Genes: k141_344_101 or k141_54_40
2. ATP maintenance requirement (ATPM), EC 3.6.1.15, 3.6.1.3, 3.6.1.5
   ATP + H2O → ADP + H+ + Phosphate  (cytosol)

Tryptophan metabolism
1. ODH2E
   2 Oxoadipate + CoA + NAD+ → CO2 + Glutaryl-CoA mitochondria + NADH  (cytosol)
   Genes: k141_98_7
2. Tryptophan transaminase (TRPTA), EC 2.6.1.27
   2-Oxoglutarate + L-Tryptophan ⇌ L-Glutamate + Indolepyruvate  (cytosol)
   Genes: k141_144_103 or k141_167_4 or k141_254_27 or k141_94_19

Porphyrin and chlorophyll metabolism
1. PC2DHG
   Dihydrosirohydrochlorin + NADP+ → H+ + NADPH + Sirohydrochlorin  (cytosol)
   Genes: k141_91_31

Gluconeogenesis
1. Pyruvate dehydrogenase (lipoamide) (PDHa), EC 1.2.4.1
   H+ + Lipoamide + Pyruvate → S-Acetyldihydrolipoamide + CO2  (cytosol)
   Genes: k141_289_23 or (k141_289_23 and k141_98_8) or (k141_261_3 and k141_289_23 and k141_98_8)
2. Pyruvate dehydrogenase (dihydrolipoamide) reversible (PDHbr), EC 2.3.1.12, 2.3.1.168
   S-Acetyldihydrolipoamide + CoA ⇌ Acetyl-CoA + Dihydrolipoamide  (cytosol)
   Genes: k141_289_22 or k141_98_8

Phenylalanine metabolism
1. Phenethylamine oxidase (PEAMNO), EC 1.4.3.21, 1.4.3.22, 1.4.3.4, 1.4.3.6
   H2O + O2 + Phenethylamine → Hydrogen peroxide + Ammonium + Phenylacetaldehyde  (cytosol)
2. D Amino acid dehydrogenase  phe D (PHET)
   FAD + H2O + D-phenylalanine + 2 H+ → FADH2 + Ammonium + Phenylpyruvate  (cytosol)
   Genes: k141_27_21

Aromatic Compounds Degradation, Phenylacetyl CoA Catabolom
1. Phenethylamine pqq  oxidoreductase  deaminating (PEAMNO2pp)
   H2O + Phenethylamine + Pyrroloquinoline-quinone → Ammonium + Phenylacetaldehyde + Reduced pyrroloquinoline-quinone  (periplasm)

Pyruvate metabolism/TCA Reactions
1. Phosphoenolpyruvate carboxylase (PEPC)
   Bicarbonate + Phosphoenolpyruvate → Oxaloacetate + Phosphate  (cytosol)
   Genes: k141_6_61

Glyoxylate Biosynthesis
1. PHCHGS
   L 1 Pyrroline 3 hydroxy 5 carboxylate + H2O + H+ ⇌ L 4 Hydroxyglutamate semialdehyde  (cytosol)

Aromatic Compounds Degradation, Homogentisate pathway
1. L Phenylalanine tetrahydrobiopterinoxygen oxidoreductase  Tetrahydromonapterin (PHETHPTOX3)
   O2 + L-Phenylalanine + Tetrahydromonapterin → Dihydromonapterin + H2O + L-Tyrosine  (cytosol)

Phosphonate and phosphate metabolism
1. PHNO
   H2O + NAD+ + Phosphonate ⇌ 3 H+ + NADH + Phosphate  (cytosol)
   Genes: k141_54_101 or k141_54_102

CoA Biosynthesis
1. 4'-Phosphopantothenate:L-cysteine ligase (PPNCL3), EC 6.3.2.5
   D-4'-Phosphopantothenate + ATP + L-Cysteine → N-((R)-4-Phosphopantothenoyl)-L-cysteine + AMP + H+ + Diphosphate  (cytosol)
   Genes: k141_290_27

Amino acid metabolism: Proline and Arginine metabolism
1. Prolyl 4-hydroxylase (PROAKGOX1), EC 1.14.11.2
   2-Oxoglutarate + O2 + L-Proline → Trans 4 Hydroxy L proline + CO2 + Succinate  (cytosol)

Translation
1. Pseudouridylate synthase (PSUDS)
   Alpha-D-Ribose 5-phosphate + Uracil → H2O + Pseudouridine 5 phosphate  (cytosol)
   Genes: k141_287_58 or k141_35_2

Vitamin B6 metabolism
1. Pyridoxine:NADP+ 4-oxidoreductase (PYDXOR), EC 1.1.1.65
   H+ + NADPH + Pyridoxal → NADP+ + Pyridoxine  (cytosol)
   Genes: k141_118_28 or k141_37_79

Raffinose Metabolism
1. Raffinose hydrolyzing enzyme (RAFH), EC 3.2.1.26
   H2O + Raffinose → D-Fructose + Melibiose  (cytosol)

siderophore biosynthesis
1. Salicylate synthase (SALSYN), EC 4.2.99.21
   Isochorismate → Pyruvate + Salicylate  (cytosol)
   Genes: k141_23_29

superoxide radicals degradation
1. Superoxide dismutase (SPODMpp), EC 1.15.1.1
   2 H+ + 2 Superoxide anion → Hydrogen peroxide + O2  (periplasm)
   Genes: k141_294_49

FUM transport
1. Succinate:fumarate antiporter (SUCFUMt)
   Fumarate [extracellular space] + Succinate [cytosol] ⇌ Fumarate [cytosol] + Succinate [extracellular space]
   Genes: k141_54_63

Sulfur Cysteine and methionine metabolism
1. Ferredoxin-sulfite reductase (SULR_syn), EC 1.8.7.1
   6 Reduced ferredoxin + 8 H+ + Sulfite → 6 Oxidized ferredoxin + 3 H2O + Hydrogen sulfide  (cytosol)
   Genes: k141_81_111

Aminosugar metabolism
1. UDP-N-acetyl-D-glucosamine 2-epimerase (Hydrolysis) (UAG2EMA), EC 3.2.1.183, 5.1.3.14, 5.1.3.7
   H2O + UDP-N-acetyl-D-glucosamine ⇌ N-Acetyl-D-mannosamine + H+ + UDP  (cytosol)
   Genes: k141_100_21 or k141_248_51 or k141_248_56
2. UDP-N-acetylglucosamine 4-epimerase (UAG4Ei), EC 5.1.3.2, 5.1.3.7
   UDP-N-acetyl-D-glucosamine ⇌ UDP-N-acetyl-D-galactosamine  (cytosol)
   Genes: k141_127_123 or k141_248_51

UREA CYCLE
1. Urease (UREA), EC 3.5.1.5
   H2O + 2 H+ + Urea → CO2 + 2 Ammonium  (cytosol)
   Genes: k141_81_68